One subsystem of blankName (JBiaggi/GECKO), a genome-scale metabolic model of Yarrowia lipolytica CLIB122: 6 reactions and 6 genes.

1. 4-methyl-2-oxopentanoate dehydrogenase
   NAD [mitochondrion] + CoA [mitochondrion] + 4-methyl-2-oxopentanoate [mitochondrion] + 0.834667 prot_standard [cytoplasm] => 3-methylbutanoyl-CoA [mitochondrion] + NADH [mitochondrion] + CO2 [mitochondrion]

2. 3-methylbutanoyl-CoA dehydrogenase;
   3-methylbutanoyl-CoA [mitochondrion] + FAD [mitochondrion] + 0.393288 prot_Q6C2U7 [cytoplasm] + 0.451557 prot_Q6C806 [cytoplasm] + 0.483988 prot_Q6C8C6 [cytoplasm] + 0.474633 prot_Q6C9S7 [cytoplasm] => 3-methylcrotonyl-CoA [mitochondrion] + FADH2 [mitochondrion]
   Genes: YALI0D08690g and YALI0F05038g and YALI0D20768g and YALI0D23815g

3. 3-methylcrotonyl-CoA carboxylase
   3-methylcrotonyl-CoA + bicarbonate + ATP => 3-methylglutaconyl-CoA + ADP + phosphate  (mitochondrion)
   Genes: YALI0D12573g

4. 3-methylglutaconyl-CoA dehydratase
   3-methylglutaconyl-CoA [mitochondrion] + H2O [mitochondrion] + 1.29724 prot_Q6CEM0 [cytoplasm] => 3-hydroxy-3-methylglutaryl-CoA [mitochondrion]
   Genes: YALI0B14619g

5. 3-methyl-2-oxopentanoate dehydrogenase
   NAD [mitochondrion] + 3-methyl-2-oxobutanoate [mitochondrion] + CoA [mitochondrion] + 0.223362 prot_Q6C2U7 [cytoplasm] + 0.256455 prot_Q6C806 [cytoplasm] + 0.274874 prot_Q6C8C6 [cytoplasm] + 0.269561 prot_Q6C9S7 [cytoplasm] => 2-methylpropanoyl-CoA [mitochondrion] + NADH [mitochondrion] + CO2 [mitochondrion]
   Genes: YALI0D08690g and YALI0F05038g and YALI0D20768g and YALI0D23815g

6. (S)3-methyl-2-oxopentanoate dehydrogenase
   NAD [mitochondrion] + (S)-3-methyl-2-oxopentanoate [mitochondrion] + CoA [mitochondrion] + 0.232919 prot_Q6C2U7 [cytoplasm] + 0.267428 prot_Q6C806 [cytoplasm] + 0.286635 prot_Q6C8C6 [cytoplasm] + 0.281095 prot_Q6C9S7 [cytoplasm] => (S)-2-methylbutanoyl-CoA [mitochondrion] + NADH [mitochondrion] + CO2 [mitochondrion]
   Genes: YALI0D08690g and YALI0F05038g and YALI0D20768g and YALI0D23815g

Subsystem: Valine, leucine and isoleucine degradation